Lactobacillus sakei strain FLEC01 (Tjmoutinho/Lactobacillus): Cysteine and methionine metabolism
Organism: Latilactobacillus sakei
5 reactions and 6 genes.
The model file names no subsystems; reactions are grouped by the subsystem or pathway that their identifiers have in BiGG, VMH, KEGG or MetaCyc, so a group may be only a fragment of its pathway.

reaction | equation | compartment | EC | gene rule | PMID
Methylthioadenosine methylthioribohydrolase | H2O + 5-Methylthioadenosine <=> Adenine + 5-Methylthio-D-ribose | cytosol | 3.2.2.16, 3.2.2.9 | 1599__SBML_DOTESBML_DOT__peg_._783 and 1599__SBML_DOTESBML_DOT__peg_._783 | -
S-Adenosyl-L-homocysteine homocysteinylribohydrolase | H2O + S-Adenosyl-homocysteine <=> Adenine + S-Ribosylhomocysteine | cytosol | 3.2.2.9 | 1599__SBML_DOTESBML_DOT__peg_._783 and 1599__SBML_DOTESBML_DOT__peg_._783 | -
ATP:L-methionine S-adenosyltransferase | H2O + ATP + L-Methionine => Phosphate + PPi + S-Adenosyl-L-methionine + H+ | cytosol | 2.5.1.6 | 1599__SBML_DOTESBML_DOT__peg_._493 | -
3-Mercaptolactate:NAD+ oxidoreductase | NAD + 3-Mercaptolactate <=> NADH + H+ + Mercaptopyruvate | cytosol | 1.1.1.27 | 1599__SBML_DOTESBML_DOT__peg_._1617 or 1599__SBML_DOTESBML_DOT__peg_._468 | -
S-Adenosyl-L-homocysteine hydrolase | H2O + S-Adenosyl-homocysteine <=> Homocysteine + Adenosine | cytosol | 3.3.1.1 | 1599__SBML_DOTESBML_DOT__peg_._1876 or 1599__SBML_DOTESBML_DOT__peg_._189 | -